Methionine and cysteine metabolism in Campylobacter jejuni subsp jejuni 2008 1025
Subsystem of AGORA2 Campylobacter jejuni subsp jejuni 2008 1025, a genome-scale metabolic model of Campylobacter jejuni subsp jejuni 2008 1025, version 2.01. It holds 21 reactions and 25 genes.

1. Methyltransferase, EC 2.1.1.-
   5 Methyltetrahydropteroyltri L glutamate + S-Adenosyl-L-homocysteine + proton ⇌ S-Adenosyl-L-methionine + Tetrahydropteroyltri L glutamate  (cytosol)
   Genes: CJE145_RS06940 or WP_002889827.1

2. S-adenosyl-L-methionine:S-adenosyl-L-methionine 3-amino-3-carboxypropyltransferase
   3 S-Adenosyl-L-methionine ⇌ 3 5-Methylthioadenosine + 4 proton + Nicotianamine  (cytosol)
   Genes: CJE145_RS08655

3. homoserine O-trans-acetylase, EC 2.3.1.31
   Acetyl-CoA + L-homoserine ⇌ O-Acetyl-L-homoserine + Coenzyme A  (cytosol)
   Genes: 889250.3.1096.peg

4. O-acetylhomoserine (thiol)-lyase, EC 2.5.1.49
   O-Acetyl-L-homoserine + Hydrogen sulfide → Acetate + proton + L-homocysteine  (cytosol)
   Genes: 889250.3.1097.peg

5. O-Acetyl-L-homoserine acetate-lyase, EC 2.5.1.49
   O-Acetyl-L-homoserine + Reduced thioredoxin + thiosulfate(2-) ⇌ Acetate + proton + L-homocysteine + Sulfite + Oxidized thioredoxin  (cytosol)
   Genes: CJE145_RS03275

6. cysteine synthase (Thiosulfate), EC 2.5.1.47
   O-Acetyl-L-serine + Reduced thioredoxin + thiosulfate(2-) ⇌ Acetate + L-cysteine + proton + Sulfite + Oxidized thioredoxin  (cytosol)
   Genes: CJE145_RS08655

7. Cysteine Desulfhydrase, EC 4.4.1.1
   L-cysteine + Water → Hydrogen sulfide + Ammonium + Pyruvate  (cytosol)
   Genes: CJE145_RS06280 or WP_002858365.1 or CJE145_RS06275

8. cysteine synthase, EC 2.5.1.47
   O-Acetyl-L-serine + Hydrogen sulfide → Acetate + L-cysteine + proton  (cytosol)
   Genes: 889250.3.23_5.peg

9. O-succinylhomoserine lyase (H2S), irreversible, EC 4.2.99.9
   Hydrogen sulfide + O-Succinyl-L-homoserine → proton + L-homocysteine + Succinate  (cytosol)
   Genes: CJE145_RS03275

10. Cystathionine Beta-Synthase, EC 4.2.1.22
   L-homocysteine + L-serine → L-cystathionine + Water  (cytosol)
   Genes: 889250.3.23_5.peg

11. cystathionine b-lyase, EC 4.4.1.8
   L-cystathionine + Water → L-homocysteine + Ammonium + Pyruvate  (cytosol)
   Genes: 889250.3.492_18.peg or 889250.3.493_18.peg

12. 5 methyltetrahydropteroyltriglutamate homocysteine S methyltransferase, EC 2.1.1.14
   5 Methyltetrahydropteroyltri L glutamate + L-homocysteine → L-methionine + Tetrahydropteroyltri L glutamate  (cytosol)
   Genes: 889250.3.362_18.peg

13. Methionine Adenosyltransferase, EC 2.5.1.6
   ATP + Water + L-methionine → S-Adenosyl-L-methionine + hydrogenphosphate + Diphosphate  (cytosol)
   Genes: CJE145_RS05630

14. L-methionine-S-oxide reductase, reversible, EC 1.8.4.13, 1.8.4.14
   L-Methionine Sulfoxide + Reduced thioredoxin ⇌ Water + L-methionine + Oxidized thioredoxin  (cytosol)
   Genes: CJE145_RS01730

15. 3-Mercaptopyruvate:Cyanide Sulfurtransferase, EC 2.8.1.2
   3-mercaptopyruvate + Sulfite → Pyruvate + thiosulfate(2-)  (cytosol)
   Genes: WP_002851400.1 or CJE145_RS03495

16. 3-Mercaptolactate:NAD+ Oxidoreductase, EC 1.1.1.27
   3-Mercaptolactate + Nicotinamide adenine dinucleotide ⇌ proton + 3-mercaptopyruvate + Nicotinamide adenine dinucleotide - reduced  (cytosol)
   Genes: WP_002890177.1 or CJE145_RS05110

17. 3-Mercaptopyruvate Sulfurtransferase, EC 2.8.1.2
   hydrogen cyanide + 3-mercaptopyruvate → proton + Pyruvate + thiocyanate  (cytosol)
   Genes: WP_002851400.1 or CJE145_RS03495

18. S-ribosylhomocysteine cleavage enzyme, EC 4.4.1.21
   S-Ribosyl-L-homocysteine → 4,5-dihydroxy-2,3-pentanedione + L-homocysteine  (cytosol)
   Genes: CJE145_RS06925 or WP_002857890.1

19. Serine acetyltransferase (EC 2.3.1.30)
   Acetyl-CoA + L-serine → O-Acetyl-L-serine + Coenzyme A  (cytosol)
   Genes: 889250.3.1316_1.peg

20. Sulfate reductase, EC 1.8.2.1
   2 Ferrocytochrome C + 2 proton + sulfate → 2 Ferricytochrome c + Water + Sulfite  (cytosol)
   Genes: WP_002858705.1

21. L-Serine Ammonia-Lyase Ec:4.3.1.17
   L-serine → Ammonium + Pyruvate  (cytosol)
   Genes: WP_002851484.1 or (CJE145_RS04975 and CJE145_RS04975)